One subsystem of AGORA2 Ureaplasma urealyticum 4155, a genome-scale metabolic model of Ureaplasma urealyticum 4155, version 2.01: 8 reactions and 4 genes.

- Nebularine + phosphate <=> Purine + alpha-D-Ribose 1-phosphate in the cytosol. Purine nucleoside:orthophosphate ribosyltransferase, encoded by WP_004026174.1.
- Guanosine + phosphate <=> Guanine + alpha-D-Ribose 1-phosphate in the cytosol. Purine-Nucleoside Phosphorylase (Guanosine) (EC 2.4.2.1, 2.4.2.15), encoded by US5_RS0100140 or WP_004026174.1.
- Deoxyguanosine + phosphate <=> 2-Deoxy-D-ribose 1-phosphate + Guanine in the cytosol. Purine-Nucleoside Phosphorylase (Deoxyguanosine) (EC 2.4.2.1, 2.4.2.4), encoded by US5_RS0100140 or WP_004026174.1.
- 2-deoxyadenosine + phosphate <=> 2-Deoxy-D-ribose 1-phosphate + Adenine in the cytosol. Purine-Nucleoside Phosphorylase (Deoxyadenosine) (EC 2.4.2.1), encoded by US5_RS0100140 or WP_004026174.1.
- Deoxyinosine + phosphate <=> 2-Deoxy-D-ribose 1-phosphate + Hypoxanthine in the cytosol. Purine-Nucleoside Phosphorylase (Deoxyinosine) (EC 2.4.2.1, 2.4.2.4), encoded by US5_RS0100140 or WP_004026174.1.
- Inosine + phosphate <=> Hypoxanthine + alpha-D-Ribose 1-phosphate in the cytosol. Purine-Nucleoside Phosphorylase (Inosine) (EC 2.4.2.1, 2.4.2.15), encoded by US5_RS0100140 or WP_004026174.1.
- phosphate + Urate-3-ribonucleoside <=> alpha-D-Ribose 1-phosphate + Urate in the cytosol. Urate-3-ribonucleoside:orthophosphate D-ribosyltransferase, encoded by US5_RS0102255.
- Diphosphate + Xanthosine 5-phosphate <=> 5-Phospho-alpha-D-ribose 1-diphosphate + Xanthine in the cytosol. Xanthine phosphoribosyltransferase, reversible (EC 2.4.2.22, 2.4.2.8), encoded by US5_RS0102755.

Genes: WP_004026174.1, US5_RS0100140, US5_RS0102255, US5_RS0102755

Subsystem: Purine catabolism